De Novo Triacylglycerol Biosynthesis TG(14:1(9Z)/22:1(13Z)/22:1(13Z)) (SMP0064708, PW065718)

Organism: Mus musculus
Category: Metabolic

Steps:
1. NADH + Dihydroxyacetone phosphate + Hydrogen Ion => NAD + Glycerol 3-phosphate; catalysed by Glycerol-3-phosphate dehydrogenase [NAD(+)], cytoplasmic (Gpd1)
2. Myristoleoyl-CoA + Glycerol 3-phosphate => Coenzyme A + LPA(14:1(9Z)/0:0); catalysed by Glycerol-3-phosphate acyltransferase 1, mitochondrial (Gpam)
3. Transport: LPA(14:1(9Z)/0:0) [Mitochondrial Outer Membrane] => LPA(14:1(9Z)/0:0) [Endoplasmic Reticulum Membrane]
4. LPA(14:1(9Z)/0:0) + Erucoyl-CoA => Coenzyme A + PA(14:1(9Z)/22:1(13Z)); catalysed by 1-acyl-sn-glycerol-3-phosphate acyltransferase beta (Agpat2)
5. Water + PA(14:1(9Z)/22:1(13Z)) => DG(14:1(9Z)/22:1(13Z)/0:0) + Phosphate; catalysed by Phosphatidate phosphatase LPIN1 (Lpin1)
6. DG(14:1(9Z)/22:1(13Z)/0:0) + Erucoyl-CoA => TG(14:1(9Z)/22:1(13Z)/22:1(13Z)) + Coenzyme A; catalysed by Diacylglycerol O-acyltransferase 1 (Dgat1)

Linked pathways:
Glycolysis via Dihydroxyacetone phosphate

Proteins:
Diacylglycerol O-acyltransferase 1 (Dgat1, Q9Z2A7); Glycerol-3-phosphate acyltransferase 1, mitochondrial (Gpam, Q61586); Phosphatidate phosphatase LPIN1 (Lpin1, Q91ZP3); 1-acyl-sn-glycerol-3-phosphate acyltransferase beta (Agpat2, Q8K3K7); Glycerol-3-phosphate dehydrogenase [NAD(+)], cytoplasmic (Gpd1, P13707)

Metabolites:
Coenzyme A; DG(14:1(9Z)/22:1(13Z)/0:0); Dihydroxyacetone phosphate; Erucoyl-CoA; Glycerol 3-phosphate; Hydrogen Ion; LPA(14:1(9Z)/0:0); Myristoleoyl-CoA; NAD; NADH; PA(14:1(9Z)/22:1(13Z)); Phosphate; TG(14:1(9Z)/22:1(13Z)/22:1(13Z)); Water

Description:
A triglyceride (TG, triacylglycerol, TAG, or triacylglyceride) is an ester derived from glycerol and three fatty acids. Triglycerides are the main constituents of body fat in humans and other animals, as well as vegetable fat. They are also present in the blood to enable the bidirectional transference of adipose fat and blood glucose from the liver, and are a major component of human skin oils (Wikipedia). De novo biosynthesis of triglycerides is also known as the phosphatidic acid pathway, and it is mainly associated with the liver and adipose tissue. All membrane-localized enzymes are coloured dark green in the image. First, dihydroxyacetone phosphate (or glycerone phosphate) from glycolysis is used by the cytosolic enzyme glycerol-3-phosphate dehydrogenase [NAD(+)] to synthesize sn-glycerol 3-phosphate. Second, the mitochondrial outer membrane enzyme glycerol-3-phosphate acyltransferase esterifies an acyl-group to the sn-1 position of sn-glycerol 3-phosphate to form 1-acyl-sn-glycerol 3-phosphate (lysophosphatidic acid or LPA). The next three steps are localized to the endoplasmic reticulum membrane. The enzyme 1-acyl-sn-glycerol-3-phosphate acyltransferase converts LPA into phosphatidic acid (1,2-diacyl-sn-glycerol 3-phosphate) by esterifying an acyl-group to the sn-2 position of the glycerol backbone. Next, magnesium-dependent phosphatidate phosphatase catalyzes the conversion of phosphatidic acid into diacylglycerol. Last, the enzyme diacylglycerol O-acyltransferase synthesizes triacylglycerol from diacylglycerol and a fatty acyl-CoA.